One subsystem of SRR9274781.asm1 (Gibbons-Lab/2021_microbiome_course_data), a genome-scale metabolic model of an organism or community that the file does not name: 8 reactions and 2 genes.
The model file names no subsystems; reactions are grouped by the subsystem or pathway that their identifiers have in BiGG, VMH, KEGG or MetaCyc, so a group may be only a fragment of its pathway.

- Carboxymycobactin T (R=8 carbon, final carbon is carboxyl group) [cytosol] + H+ [periplasm] -> Carboxymycobactin T (R=8 carbon, final carbon is carboxyl group) [periplasm] + H+ [cytosol]. Carboxymycobactin secretion  to periplasm, no gene assigned.
- Carboxymycobactin T (R=8 carbon, final carbon is carboxyl group) [periplasm] + H+ [periplasm] -> Carboxymycobactin T (R=8 carbon, final carbon is carboxyl group) [extracellular space] + H+ [cytosol]. Carboxymycobactin secretion  to extracellular, no gene assigned.
- ATP [cytosol] + Fe(III)dicitrate [periplasm] + H2O [cytosol] -> ADP [cytosol] + Fe(III)dicitrate [cytosol] + H+ [cytosol] + Phosphate [cytosol]. Iron transport from ferric dicitrate via ABC system  periplasm, encoded by k141_507_7.
- 2 Citrate + Iron (Fe3+) <-> Fe(III)dicitrate in the cytosol. Ferric dicitrate chelation, spontaneous (no gene).
- Ferrypyoverdine P putida KT2440 specific [extracellular space] + H+ [periplasm] -> Ferrypyoverdine P putida KT2440 specific [periplasm] + H+ [cytosol]. Ferrypioverdine  Pputida specific  Ton dependent transport, no gene assigned.
- 2 Ferrypyoverdine P putida KT2440 specific + Reduced pyrroloquinoline-quinone <-> 2 Fe2+ + 2 H+ + Pyrroloquinoline-quinone + 2 Pyoverdine P putida specific in the periplasm. Ferrypyoverdine  dissociation reduction  Pputida specific, no gene assigned.
- ATP [cytosol] + H2O [cytosol] + Pyoverdine P putida specific [periplasm] -> ADP [cytosol] + H+ [cytosol] + Phosphate [cytosol] + Pyoverdine P putida specific [extracellular space]. Pyoverdine export system, encoded by k141_3701_185.
- Iron (Fe3+) + Pyoverdine P putida specific <-> Ferrypyoverdine P putida KT2440 specific in the extracellular space. Ferripyoverdine complex formation  P putida KT2440 specific, spontaneous (no gene).

Genes: k141_507_7, k141_3701_185

Subsystem: Iron uptake and metabolism